csv_conversion (SystemsBioinformatics/cbmpy): Nucleotide Salvage Pathway
Organism: an organism or community that the file does not name
44 reactions.
The model file names no subsystems; reactions are grouped by the subsystem or pathway that their identifiers have in BiGG, VMH, KEGG or MetaCyc, so a group may be only a fragment of its pathway.

1. purine-nucleoside phosphorylase (Inosine), EC 2.4.2.1, 2.4.2.15
   Inosine + Phosphate ⇌ Hypoxanthine + Alpha-D-Ribose 1-phosphate  (cytosol)

2. hypoxanthine phosphoribosyltransferase (Hypoxanthine), EC 2.4.2.8
   Hypoxanthine + 5-Phospho-alpha-D-ribose 1-diphosphate → IMP C10H11N4O8P + Diphosphate  (cytosol)

3. purine-nucleoside phosphorylase (Deoxyinosine), EC 2.4.2.1, 2.4.2.4
   Deoxyinosine + Phosphate ⇌ 2-Deoxy-D-ribose 1-phosphate + Hypoxanthine  (cytosol)

4. purine-nucleoside phosphatase (deoxyuridine), EC 2.4.2.1, 2.4.2.2, 2.4.2.3
   Deoxyuridine + Phosphate ⇌ 2-Deoxy-D-ribose 1-phosphate + Uracil  (cytosol)

5. purine-nucleoside phosphorylase (Deoxyadenosine), EC 2.4.2.1
   Deoxyadenosine + Phosphate ⇌ 2-Deoxy-D-ribose 1-phosphate + Adenine  (cytosol)

6. purine-nucleoside phosphorylase (Deoxyguanosine), EC 2.4.2.1, 2.4.2.4
   Deoxyguanosine + Phosphate ⇌ 2-Deoxy-D-ribose 1-phosphate + Guanine  (cytosol)

7. guanine phosphoribosyltransferase, EC 2.4.2.22, 2.4.2.7, 2.4.2.8
   Guanine + 5-Phospho-alpha-D-ribose 1-diphosphate → GMP C10H12N5O8P + Diphosphate  (cytosol)

8. guanylate kinase (GMP:ATP), EC 2.7.4.8
   ATP C10H12N5O13P3 + GMP C10H12N5O8P ⇌ ADP C10H12N5O10P2 + GDP C10H12N5O11P2  (cytosol)

9. purine-nucleoside phosphorylase (Guanosine), EC 2.4.2.1, 2.4.2.15
   Guanosine + Phosphate ⇌ Guanine + Alpha-D-Ribose 1-phosphate  (cytosol)

10. purine-nucleoside phosphorylase (Xanthosine), EC 2.4.2.-, 2.4.2.1
   Phosphate + Xanthosine ⇌ Alpha-D-Ribose 1-phosphate + Xanthine  (cytosol)

11. purine-nucleoside phosphorylase (Adenosine), EC 2.4.2.1
   Adenosine + Phosphate ⇌ Adenine + Alpha-D-Ribose 1-phosphate  (cytosol)

12. adenine phosphoribosyltransferase, EC 2.4.2.7, 2.4.2.8
   Adenine + 5-Phospho-alpha-D-ribose 1-diphosphate → AMP C10H12N5O7P + Diphosphate  (cytosol)

13. xanthine phosphoribosyltransferase, EC 2.4.2.22, 2.4.2.8
   5-Phospho-alpha-D-ribose 1-diphosphate + Xanthine → Diphosphate + Xanthosine 5'-phosphate  (cytosol)

14. uracil phosphoribosyltransferase, EC 2.4.2.9
   5-Phospho-alpha-D-ribose 1-diphosphate + Uracil → Diphosphate + UMP C9H11N2O9P  (cytosol)

15. cytidylate kinase (dCMP), EC 2.7.4.13, 2.7.4.14, 2.7.4.25
   ATP C10H12N5O13P3 + DCMP C9H12N3O7P ⇌ ADP C10H12N5O10P2 + DCDP C9H12N3O10P2  (cytosol)

16. nucleoside-diphosphate kinase (ATP:dCDP), EC 2.7.4.6
   ATP C10H12N5O13P3 + DCDP C9H12N3O10P2 ⇌ ADP C10H12N5O10P2 + DCTP C9H12N3O13P3  (cytosol)

17. Cytosine deaminase, EC 3.5.4.1
   Cytosine + H+ + H2O → Ammonium + Uracil  (cytosol)

18. uridine kinase (GTP:Uridine), EC 2.7.1.48
   GTP C10H12N5O14P3 + Uridine → GDP C10H12N5O11P2 + H+ + UMP C9H11N2O9P  (cytosol)

19. ribonucleoside-diphosphate reductase (GDP), EC 1.17.4.1
   GDP C10H12N5O11P2 + Reduced thioredoxin → DGDP C10H12N5O10P2 + H2O + Oxidized thioredoxin  (cytosol)

20. nucleoside-diphosphate kinase (ATP:dGDP), EC 2.7.4.6
   ATP C10H12N5O13P3 + DGDP C10H12N5O10P2 ⇌ ADP C10H12N5O10P2 + DGTP C10H12N5O13P3  (cytosol)

21. nucleoside-diphosphate kinase (ATP:UDP), EC 2.7.4.6
   ATP C10H12N5O13P3 + UDP C9H11N2O12P2 ⇌ ADP C10H12N5O10P2 + UTP C9H11N2O15P3  (cytosol)

22. ribonucleoside-triphosphate reductase (UTP), EC 1.17.4.2
   Reduced thioredoxin + UTP C9H11N2O15P3 → DUTP C9H11N2O14P3 + H2O + Oxidized thioredoxin  (cytosol)

23. dUTP diphosphatase, EC 3.6.1.-, 3.6.1.23, 3.6.1.9
   DUTP C9H11N2O14P3 + H2O → DUMP C9H11N2O8P + H+ + Diphosphate  (cytosol)

24. thymidylate synthase, EC 2.1.1.45
   DUMP C9H11N2O8P + 5,10-Methylenetetrahydrofolate → 7,8-Dihydrofolate + DTMP C10H13N2O8P  (cytosol)

25. dTMP kinase, EC 2.7.4.12, 2.7.4.13, 2.7.4.9
   ATP C10H12N5O13P3 + DTMP C10H13N2O8P ⇌ ADP C10H12N5O10P2 + DTDP C10H13N2O11P2  (cytosol)

26. nucleoside-diphosphate kinase (ATP:dTDP), EC 2.7.4.6
   ATP C10H12N5O13P3 + DTDP C10H13N2O11P2 ⇌ ADP C10H12N5O10P2 + DTTP C10H13N2O14P3  (cytosol)

27. nucleoside-diphosphate kinase (ATP:dUDP), EC 2.7.4.6
   ATP C10H12N5O13P3 + DUDP C9H11N2O11P2 ⇌ ADP C10H12N5O10P2 + DUTP C9H11N2O14P3  (cytosol)

28. nucleoside-diphosphate kinase (ATP:GDP), EC 2.7.4.6
   ATP C10H12N5O13P3 + GDP C10H12N5O11P2 ⇌ ADP C10H12N5O10P2 + GTP C10H12N5O14P3  (cytosol)

29. thymidine kinase (ATP:thymidine), EC 2.7.1.145, 2.7.1.21
   ATP C10H12N5O13P3 + Thymidine C10H14N2O5 → ADP C10H12N5O10P2 + DTMP C10H13N2O8P + H+  (cytosol)

30. ribonucleoside-triphosphate reductase (GTP), EC 1.17.4.2
   GTP C10H12N5O14P3 + Reduced thioredoxin → DGTP C10H12N5O13P3 + H2O + Oxidized thioredoxin  (cytosol)

31. cytidine kinase (ATP), EC 2.7.1.213, 2.7.1.48
   ATP C10H12N5O13P3 + Cytidine → ADP C10H12N5O10P2 + CMP C9H12N3O8P + H+  (cytosol)

32. cytidylate kinase (CMP), EC 2.7.4.14, 2.7.4.25
   ATP C10H12N5O13P3 + CMP C9H12N3O8P ⇌ ADP C10H12N5O10P2 + CDP C9H12N3O11P2  (cytosol)

33. nucleoside-diphosphate kinase (ATP:CDP), EC 2.7.4.6
   ATP C10H12N5O13P3 + CDP C9H12N3O11P2 ⇌ ADP C10H12N5O10P2 + CTP C9H12N3O14P3  (cytosol)

34. ribonucleoside-triphosphate reductase (CTP), EC 1.17.4.2
   CTP C9H12N3O14P3 + Reduced thioredoxin → DCTP C9H12N3O13P3 + H2O + Oxidized thioredoxin  (cytosol)

35. ribonucleoside-diphosphate reductase (CDP), EC 1.17.4.1
   CDP C9H12N3O11P2 + Reduced thioredoxin → DCDP C9H12N3O10P2 + H2O + Oxidized thioredoxin  (cytosol)

36. cytidine kinase (GTP), EC 2.7.1.213, 2.7.1.48
   Cytidine + GTP C10H12N5O14P3 → CMP C9H12N3O8P + GDP C10H12N5O11P2 + H+  (cytosol)

37. uridine kinase (ATP:Uridine), EC 2.7.1.213, 2.7.1.48
   ATP C10H12N5O13P3 + Uridine → ADP C10H12N5O10P2 + H+ + UMP C9H11N2O9P  (cytosol)

38. ribonucleoside-diphosphate reductase (UDP), EC 1.17.4.1
   Reduced thioredoxin + UDP C9H11N2O12P2 → DUDP C9H11N2O11P2 + H2O + Oxidized thioredoxin  (cytosol)

39. adenylate kinase, EC 2.7.4.3
   AMP C10H12N5O7P + ATP C10H12N5O13P3 ⇌ 2 ADP C10H12N5O10P2  (cytosol)

40. deoxyuridine kinase (ATP:Deoxyuridine), EC 2.7.1.145, 2.7.1.21
   ATP C10H12N5O13P3 + Deoxyuridine → ADP C10H12N5O10P2 + DUMP C9H11N2O8P + H+  (cytosol)

41. ADPribose diphosphatase, EC 3.6.1.13
   ADPribose C15H21N5O14P2 + H2O → AMP C10H12N5O7P + 2 H+ + Alpha-D-Ribose 5-phosphate  (cytosol)

42. ribonucleoside-triphosphate reductase (ATP), EC 1.17.4.2
   ATP C10H12N5O13P3 + Reduced thioredoxin → DATP C10H12N5O12P3 + H2O + Oxidized thioredoxin  (cytosol)

43. nucleoside-diphosphate kinase (ATP:dADP), EC 2.7.4.6
   ATP C10H12N5O13P3 + DADP C10H12N5O9P2 ⇌ ADP C10H12N5O10P2 + DATP C10H12N5O12P3  (cytosol)

44. ribonucleoside-diphosphate reductase (ADP), EC 1.17.4.1
   ADP C10H12N5O10P2 + Reduced thioredoxin → DADP C10H12N5O9P2 + H2O + Oxidized thioredoxin  (cytosol)